One subsystem of AGORA2 Enterococcus faecalis ATCC 6055, a genome-scale metabolic model of Enterococcus faecalis ATCC 6055, version 2.01: 10 reactions and 12 genes.

reaction | equation | compartment | EC | gene rule | PMID
2 dehydropantoate formaldehyde lyase 3 methyl 2 oxobutanoate forming | 2-Dehydropantoate <-> 3-methyl-2-oxobutanoate + formaldehyde | cytosol | - | WOU_RS12595 | -
acyl-carrier protein synthase | apoprotein + Coenzyme A -> acyl carrier protein + proton + adenosine 3,5-bismonophosphate(4-) | cytosol | 2.7.8.7 | WOU_RS07835 or (WP_010828667.1 or WOU_RS08820) | -
2-dehydropantoate 2-reductase | 2-Dehydropantoate + proton + Nicotinamide adenine dinucleotide phosphate - reduced -> Nicotinamide adenine dinucleotide phosphate + (R)-Pantoate | cytosol | 1.1.1.169 | 1169311.3.1449.peg or 1169311.3.1995.peg | -
Pantothenate Kinase | ATP + (R)-Pantothenate -> D-4-Phosphopantothenate + ADP + proton | cytosol | 2.7.1.33 | 1169311.3.169_7.peg | -
Phosphopantothenate-Cysteine Ligase | D-4-Phosphopantothenate + ATP + L-cysteine -> N-((R)-4-Phosphopantothenoyl)-L-cysteine + AMP + proton + Diphosphate | cytosol | 6.3.2.-, 6.3.2.5 | WOU_RS15710 | -
Phosphopantothenoylcysteine Decarboxylase | N-((R)-4-Phosphopantothenoyl)-L-cysteine + proton -> Carbon dioxide + Pantetheine 4-phosphate | cytosol | 4.1.1.36 | 1169311.3.2185.peg | -
Phosphopantetheine Adenylyltransferase (Ec 2.7.7.3) | ATP + proton + Pantetheine 4-phosphate -> Dephospho-CoA + Diphosphate | cytosol | - | 1169311.3.2001_15.peg | -
Dephospho Coenzyme A Kinase | ATP + Dephospho-CoA -> ADP + Coenzyme A + proton | cytosol | 2.7.1.24 | 1169311.3.714_12.peg | -
ATP:Pantothenate 4-Phosphotransferase | ATP + pantetheine <-> ADP + proton + Pantetheine 4-phosphate | cytosol | 2.7.1.33 | 1169311.3.169_7.peg | -
(R)-4-Phosphopantothenate:L-Cysteine Ligase Ec:6.3.2.5 | D-4-Phosphopantothenate + CTP + L-cysteine -> N-((R)-4-Phosphopantothenoyl)-L-cysteine + CMP + proton + Diphosphate | cytosol | 6.3.2.5 | 1169311.3.2184.peg | -

Subsystem: CoA synthesis